Glycerolipid metabolism in Saccharomyces cerevisiae S288C (part 3 of 3)
Subsystem of The Consensus Genome-Scale Metabolic Model of Yeast (hongzhonglu/digital_cell_course), a genome-scale metabolic model of Saccharomyces cerevisiae S288C. It holds 356 reactions and 27 genes.

reaction | equation | compartment | EC | gene rule | PMID
PE phospholipase A2 (1-16:1, 2-16:1), lipid particle | H2O + phosphatidylethanolamine (1-16:1, 2-16:1) => H+ + palmitoleate + 1-acylglycerophosphoethanolamine (16:1) | lipid particle | 3.1.1.3 | TGL4 [YKR089C] | 22345606
lysoPE (1-16:1) oleoyl-CoA acyltransferase, lipid particle | oleoyl-CoA + 1-acylglycerophosphoethanolamine (16:1) => CoA + phosphatidylethanolamine (1-16:1, 2-18:1) | lipid particle | 3.1.1.3 | TGL3 [YMR313C] | 20016004
PE phospholipase A2 (1-16:1, 2-18:1), lipid particle | H2O + phosphatidylethanolamine (1-16:1, 2-18:1) => H+ + oleate + 1-acylglycerophosphoethanolamine (16:1) | lipid particle | 3.1.1.3 | TGL4 [YKR089C] | 22345606
PE phospholipase A2 (1-18:0, 2-16:1), lipid particle | H2O + phosphatidylethanolamine (1-18:0, 2-16:1) => H+ + palmitoleate + 1-acylglycerophosphoethanolamine (18:0) | lipid particle | 3.1.1.3 | TGL4 [YKR089C] | 22345606
lysoPE (1-18:0) oleoyl-CoA acyltransferase, lipid particle | oleoyl-CoA + 1-acylglycerophosphoethanolamine (18:0) => CoA + phosphatidylethanolamine (1-18:0, 2-18:1) | lipid particle | 3.1.1.3 | TGL3 [YMR313C] | 20016004
PE phospholipase A2 (1-18:0, 2-18:1), lipid particle | H2O + phosphatidylethanolamine (1-18:0, 2-18:1) => H+ + oleate + 1-acylglycerophosphoethanolamine (18:0) | lipid particle | 3.1.1.3 | TGL4 [YKR089C] | 22345606
PE phospholipase A2 (1-18:1, 2-16:1), lipid particle | H2O + phosphatidylethanolamine (1-18:1, 2-16:1) => H+ + palmitoleate + 1-acylglycerophosphoethanolamine (18:1) | lipid particle | 3.1.1.3 | TGL4 [YKR089C] | 22345606
lysoPE (1-18:1) oleoyl-CoA acyltransferase, lipid particle | oleoyl-CoA + 1-acylglycerophosphoethanolamine (18:1) => CoA + phosphatidylethanolamine (1-18:1, 2-18:1) | lipid particle | 3.1.1.3 | TGL3 [YMR313C] | 20016004
PE phospholipase A2 (1-18:1, 2-18:1), lipid particle | H2O + phosphatidylethanolamine (1-18:1, 2-18:1) => H+ + oleate + 1-acylglycerophosphoethanolamine (18:1) | lipid particle | 3.1.1.3 | TGL4 [YKR089C] | 22345606
acyl-CoA:sn-glycerol-3-phosphate 1-O-acyltransferase | Acyl-CoA + 1-acyl-sn-glycerol 3-phosphate <=> CoA + 1,2-diacyl-sn-glycerol 3-phosphate | endoplasmic reticulum | 2.3.1.51 | ICT1 [YLR099C] or LOA1 [YPR139C] | -
D-Glyceraldehyde:NAD+ oxidoreductase | D-glyceraldehyde + H2O + NAD <=> 2 H+ + NADH + D-Glycerate | cytoplasm | 1.2.1.3 | HFD1 [YMR110C] | -
Glycerol-2-phosphate phosphohydrolase | H2O + glycerol 2-phosphate(2-) => glycerol + phosphate | cytoplasm | 3.1.3.19 | - | -
glycerol-1-phosphate phosphohydrolase | H2O + glycerol 1-phosphate => glycerol + phosphate | cytoplasm | - | GPP1 [YIL053W] or GPP2 [YER062C] | -
PA phosphatase (1-16:0, 2-16:1), vacuolar membrane | phosphatidate (1-16:0, 2-16:1) + H2O => phosphate + diglyceride (1-16:0, 2-16:1) + 2 H+ | vacuolar membrane | 3.1.3.4, 3.1.3.81 | DPP1 [YDR284C] | 22345606
PA phosphatase (1-16:0, 2-18:1), vacuolar membrane | H2O + phosphatidate (1-16:0, 2-18:1) => phosphate + diglyceride (1-16:0, 2-18:1) + 2 H+ | vacuolar membrane | 3.1.3.4, 3.1.3.81 | DPP1 [YDR284C] | 22345606
PA phosphatase (1-16:1, 2-16:1), vacuolar membrane | H2O + phosphatidate (1-16:1, 2-16:1) => phosphate + diglyceride (1-16:1, 2-16:1) + 2 H+ | vacuolar membrane | 3.1.3.4, 3.1.3.81 | DPP1 [YDR284C] | 22345606
PA phosphatase (1-16:1, 2-18:1), vacuolar membrane | H2O + phosphatidate (1-16:1, 2-18:1) => phosphate + diglyceride (1-16:1, 2-18:1) + 2 H+ | vacuolar membrane | 3.1.3.4, 3.1.3.81 | DPP1 [YDR284C] | 22345606
PA phosphatase (1-18:0, 2-16:1), vacuolar membrane | H2O + phosphatidate (1-18:0, 2-16:1) => phosphate + diglyceride (1-18:0, 2-16:1) + 2 H+ | vacuolar membrane | 3.1.3.4, 3.1.3.81 | DPP1 [YDR284C] | 22345606
PA phosphatase (1-18:0, 2-18:1), vacuolar membrane | H2O + phosphatidate (1-18:0, 2-18:1) => phosphate + diglyceride (1-18:0, 2-18:1) + 2 H+ | vacuolar membrane | 3.1.3.4, 3.1.3.81 | DPP1 [YDR284C] | 22345606
PA phosphatase (1-18:1, 2-16:1), vacuolar membrane | H2O + phosphatidate (1-18:1, 2-16:1) => phosphate + diglyceride (1-18:1, 2-16:1) + 2 H+ | vacuolar membrane | 3.1.3.4, 3.1.3.81 | DPP1 [YDR284C] | 22345606
PA phosphatase (1-18:1, 2-18:1), vacuolar membrane | H2O + phosphatidate (1-18:1, 2-18:1) => phosphate + diglyceride (1-18:1, 2-18:1) + 2 H+ | vacuolar membrane | 3.1.3.4, 3.1.3.81 | DPP1 [YDR284C] | 22345606
PA phosphatase (1-16:0, 2-16:1), Golgi membrane | phosphatidate (1-16:0, 2-16:1) + H2O => phosphate + diglyceride (1-16:0, 2-16:1) + 2 H+ | Golgi membrane | 3.1.3.-, 3.1.3.4 | LPP1 [YDR503C] | 22345606
PA phosphatase (1-16:0, 2-18:1), Golgi membrane | H2O + phosphatidate (1-16:0, 2-18:1) => phosphate + diglyceride (1-16:0, 2-18:1) + 2 H+ | Golgi membrane | 3.1.3.-, 3.1.3.4 | LPP1 [YDR503C] | 22345606
PA phosphatase (1-16:1, 2-16:1), Golgi membrane | H2O + phosphatidate (1-16:1, 2-16:1) => phosphate + diglyceride (1-16:1, 2-16:1) + 2 H+ | Golgi membrane | 3.1.3.-, 3.1.3.4 | LPP1 [YDR503C] | 22345606
PA phosphatase (1-16:1, 2-18:1), Golgi membrane | H2O + phosphatidate (1-16:1, 2-18:1) => phosphate + diglyceride (1-16:1, 2-18:1) + 2 H+ | Golgi membrane | 3.1.3.-, 3.1.3.4 | LPP1 [YDR503C] | 22345606
PA phosphatase (1-18:0, 2-16:1), Golgi membrane | H2O + phosphatidate (1-18:0, 2-16:1) => phosphate + diglyceride (1-18:0, 2-16:1) + 2 H+ | Golgi membrane | 3.1.3.-, 3.1.3.4 | LPP1 [YDR503C] | 22345606
PA phosphatase (1-18:0, 2-18:1), Golgi membrane | H2O + phosphatidate (1-18:0, 2-18:1) => phosphate + diglyceride (1-18:0, 2-18:1) + 2 H+ | Golgi membrane | 3.1.3.-, 3.1.3.4 | LPP1 [YDR503C] | 22345606
PA phosphatase (1-18:1, 2-16:1), Golgi membrane | H2O + phosphatidate (1-18:1, 2-16:1) => phosphate + diglyceride (1-18:1, 2-16:1) + 2 H+ | Golgi membrane | 3.1.3.-, 3.1.3.4 | LPP1 [YDR503C] | 22345606
PA phosphatase (1-18:1, 2-18:1), Golgi membrane | H2O + phosphatidate (1-18:1, 2-18:1) => phosphate + diglyceride (1-18:1, 2-18:1) + 2 H+ | Golgi membrane | 3.1.3.-, 3.1.3.4 | LPP1 [YDR503C] | 22345606
diacylglycerol acyltransferase (1-16:0, 2-16:1, 3-16:0), lipid particle | palmitoyl-CoA + diglyceride (1-16:0, 2-16:1) => CoA + triglyceride (1-16:0, 2-16:1, 3-16:0) | lipid particle | 2.3.1.20, 2.3.1.22 | DGA1 [YOR245C] | 22345606
TAG lipase (1-16:0, 2-16:1, 3-16:0), lipid particle | triglyceride (1-16:0, 2-16:1, 3-16:0) + H2O => H+ + palmitate + diglyceride (1-16:0, 2-16:1) | lipid particle | 3.1.1.-, 3.1.1.3 | LDH1 [YBR204C] or TGL4 [YKR089C] or TGL3 [YMR313C] or TGL5 [YOR081C] or ATG15 [YCR068W] | 22345606
diacylglycerol acyltransferase (1-16:0, 2-16:1, 3-16:1), lipid particle | palmitoleoyl-CoA(4-) + diglyceride (1-16:0, 2-16:1) => CoA + triglyceride (1-16:0, 2-16:1, 3-16:1) | lipid particle | 2.3.1.20, 2.3.1.22 | DGA1 [YOR245C] | 22345606
TAG lipase (1-16:0, 2-16:1, 3-16:1), lipid particle | triglyceride (1-16:0, 2-16:1, 3-16:1) + H2O => H+ + palmitoleate + diglyceride (1-16:0, 2-16:1) | lipid particle | 3.1.1.-, 3.1.1.3 | LDH1 [YBR204C] or TGL4 [YKR089C] or TGL3 [YMR313C] or TGL5 [YOR081C] | 22345606
diacylglycerol acyltransferase (1-16:0, 2-16:1, 3-18:0), lipid particle | stearoyl-CoA + diglyceride (1-16:0, 2-16:1) => CoA + triglyceride (1-16:0, 2-16:1, 3-18:0) | lipid particle | 2.3.1.20, 2.3.1.22 | DGA1 [YOR245C] | 22345606
TAG lipase (1-16:0, 2-16:1, 3-18:0), lipid particle | triglyceride (1-16:0, 2-16:1, 3-18:0) + H2O => H+ + stearate + diglyceride (1-16:0, 2-16:1) | lipid particle | 3.1.1.-, 3.1.1.3 | LDH1 [YBR204C] or TGL4 [YKR089C] or TGL3 [YMR313C] or TGL5 [YOR081C] | 22345606
diacylglycerol acyltransferase (1-16:0, 2-16:1, 3-18:1), lipid particle | oleoyl-CoA + diglyceride (1-16:0, 2-16:1) => CoA + triglyceride (1-16:0, 2-16:1, 3-18:1) | lipid particle | 2.3.1.20, 2.3.1.22 | DGA1 [YOR245C] | 22345606
TAG lipase (1-16:0, 2-16:1, 3-18:1), lipid particle | triglyceride (1-16:0, 2-16:1, 3-18:1) + H2O => H+ + oleate + diglyceride (1-16:0, 2-16:1) | lipid particle | 3.1.1.-, 3.1.1.3 | LDH1 [YBR204C] or TGL4 [YKR089C] or TGL3 [YMR313C] or TGL5 [YOR081C] | 22345606
DAG lipase (1-16:0, 2-16:1), lipid particle | diglyceride (1-16:0, 2-16:1) + H2O => H+ + palmitoleate + 1-monoglyceride (16:0) | lipid particle | 3.1.1.3 | TGL3 [YMR313C] | 22345606
MAG lipase (1-16:0), lipid particle | H2O + 1-monoglyceride (16:0) => H+ + palmitate + glycerol | lipid particle | 3.1.1.23 | YJU3 [YKL094W] | 22345606
diacylglycerol acyltransferase (1-16:0, 2-18:1, 3-16:0), lipid particle | palmitoyl-CoA + diglyceride (1-16:0, 2-18:1) => CoA + triglyceride (1-16:0, 2-18:1, 3-16:0) | lipid particle | 2.3.1.20, 2.3.1.22 | DGA1 [YOR245C] | 22345606
TAG lipase (1-16:0, 2-18:1, 3-16:0), lipid particle | triglyceride (1-16:0, 2-18:1, 3-16:0) + H2O => H+ + palmitate + diglyceride (1-16:0, 2-18:1) | lipid particle | 3.1.1.-, 3.1.1.3 | LDH1 [YBR204C] or TGL4 [YKR089C] or TGL3 [YMR313C] or TGL5 [YOR081C] | 22345606
diacylglycerol acyltransferase (1-16:0, 2-18:1, 3-16:1), lipid particle | palmitoleoyl-CoA(4-) + diglyceride (1-16:0, 2-18:1) => CoA + triglyceride (1-16:0, 2-18:1, 3-16:1) | lipid particle | 2.3.1.20, 2.3.1.22 | DGA1 [YOR245C] | 22345606
TAG lipase (1-16:0, 2-18:1, 3-16:1), lipid particle | triglyceride (1-16:0, 2-18:1, 3-16:1) + H2O => H+ + palmitoleate + diglyceride (1-16:0, 2-18:1) | lipid particle | 3.1.1.-, 3.1.1.3 | LDH1 [YBR204C] or TGL4 [YKR089C] or TGL3 [YMR313C] or TGL5 [YOR081C] | 22345606
diacylglycerol acyltransferase (1-16:0, 2-18:1, 3-18:0), lipid particle | stearoyl-CoA + diglyceride (1-16:0, 2-18:1) => CoA + triglyceride (1-16:0, 2-18:1, 3-18:0) | lipid particle | 2.3.1.20, 2.3.1.22 | DGA1 [YOR245C] | 22345606
TAG lipase (1-16:0, 2-18:1, 3-18:0), lipid particle | triglyceride (1-16:0, 2-18:1, 3-18:0) + H2O => H+ + stearate + diglyceride (1-16:0, 2-18:1) | lipid particle | 3.1.1.-, 3.1.1.3 | LDH1 [YBR204C] or TGL4 [YKR089C] or TGL3 [YMR313C] or TGL5 [YOR081C] | 22345606
diacylglycerol acyltransferase (1-16:0, 2-18:1, 3-18:1), lipid particle | oleoyl-CoA + diglyceride (1-16:0, 2-18:1) => CoA + triglyceride (1-16:0, 2-18:1, 3-18:1) | lipid particle | 2.3.1.20, 2.3.1.22 | DGA1 [YOR245C] | 22345606
TAG lipase (1-16:0, 2-18:1, 3-18:1), lipid particle | triglyceride (1-16:0, 2-18:1, 3-18:1) + H2O => H+ + oleate + diglyceride (1-16:0, 2-18:1) | lipid particle | 3.1.1.-, 3.1.1.3 | LDH1 [YBR204C] or TGL4 [YKR089C] or TGL3 [YMR313C] or TGL5 [YOR081C] | 22345606
DAG lipase (1-16:0, 2-18:1), lipid particle | diglyceride (1-16:0, 2-18:1) + H2O => H+ + oleate + 1-monoglyceride (16:0) | lipid particle | 3.1.1.3 | TGL3 [YMR313C] | 22345606
diacylglycerol acyltransferase (1-16:1, 2-16:1, 3-16:0), lipid particle | palmitoyl-CoA + diglyceride (1-16:1, 2-16:1) => CoA + triglyceride (1-16:1, 2-16:1, 3-16:0) | lipid particle | 2.3.1.20, 2.3.1.22 | DGA1 [YOR245C] | 22345606
TAG lipase (1-16:1, 2-16:1, 3-16:0), lipid particle | triglyceride (1-16:1, 2-16:1, 3-16:0) + H2O => H+ + palmitate + diglyceride (1-16:1, 2-16:1) | lipid particle | 3.1.1.-, 3.1.1.3 | LDH1 [YBR204C] or TGL4 [YKR089C] or TGL3 [YMR313C] or TGL5 [YOR081C] | 22345606
diacylglycerol acyltransferase (1-16:1, 2-16:1, 3-16:1), lipid particle | palmitoleoyl-CoA(4-) + diglyceride (1-16:1, 2-16:1) => CoA + triglyceride (1-16:1, 2-16:1, 3-16:1) | lipid particle | 2.3.1.20, 2.3.1.22 | DGA1 [YOR245C] | 22345606
TAG lipase (1-16:1, 2-16:1, 3-16:1), lipid particle | triglyceride (1-16:1, 2-16:1, 3-16:1) + H2O => H+ + palmitoleate + diglyceride (1-16:1, 2-16:1) | lipid particle | 3.1.1.-, 3.1.1.3 | LDH1 [YBR204C] or TGL4 [YKR089C] or TGL3 [YMR313C] or TGL5 [YOR081C] | 22345606
diacylglycerol acyltransferase (1-16:1, 2-16:1, 3-18:0), lipid particle | stearoyl-CoA + diglyceride (1-16:1, 2-16:1) => CoA + triglyceride (1-16:1, 2-16:1, 3-18:0) | lipid particle | 2.3.1.20, 2.3.1.22 | DGA1 [YOR245C] | 22345606
TAG lipase (1-16:1, 2-16:1, 3-18:0), lipid particle | triglyceride (1-16:1, 2-16:1, 3-18:0) + H2O => H+ + stearate + diglyceride (1-16:1, 2-16:1) | lipid particle | 3.1.1.-, 3.1.1.3 | LDH1 [YBR204C] or TGL4 [YKR089C] or TGL3 [YMR313C] or TGL5 [YOR081C] | 22345606
diacylglycerol acyltransferase (1-16:1, 2-16:1, 3-18:1), lipid particle | oleoyl-CoA + diglyceride (1-16:1, 2-16:1) => CoA + triglyceride (1-16:1, 2-16:1, 3-18:1) | lipid particle | 2.3.1.20, 2.3.1.22 | DGA1 [YOR245C] | 22345606
TAG lipase (1-16:1, 2-16:1, 3-18:1), lipid particle | triglyceride (1-16:1, 2-16:1, 3-18:1) + H2O => H+ + oleate + diglyceride (1-16:1, 2-16:1) | lipid particle | 3.1.1.-, 3.1.1.3 | LDH1 [YBR204C] or TGL4 [YKR089C] or TGL3 [YMR313C] or TGL5 [YOR081C] | 22345606
DAG lipase (1-16:1, 2-16:1), lipid particle | diglyceride (1-16:1, 2-16:1) + H2O => H+ + palmitoleate + 1-monoglyceride (16:1) | lipid particle | 3.1.1.3 | ATG15 [YCR068W] or TGL3 [YMR313C] | 22345606
MAG lipase (1-16:1), lipid particle | H2O + 1-monoglyceride (16:1) => H+ + palmitoleate + glycerol | lipid particle | 3.1.1.23 | YJU3 [YKL094W] | 22345606
diacylglycerol acyltransferase (1-16:1, 2-18:1, 3-16:0), lipid particle | palmitoyl-CoA + diglyceride (1-16:1, 2-18:1) => CoA + triglyceride (1-16:1, 2-18:1, 3-16:0) | lipid particle | 2.3.1.20, 2.3.1.22 | DGA1 [YOR245C] | 22345606
TAG lipase (1-16:1, 2-18:1, 3-16:0), lipid particle | triglyceride (1-16:1, 2-18:1, 3-16:0) + H2O => H+ + palmitate + diglyceride (1-16:1, 2-18:1) | lipid particle | 3.1.1.-, 3.1.1.3 | LDH1 [YBR204C] or TGL4 [YKR089C] or TGL3 [YMR313C] or TGL5 [YOR081C] | 22345606
diacylglycerol acyltransferase (1-16:1, 2-18:1, 3-16:1), lipid particle | palmitoleoyl-CoA(4-) + diglyceride (1-16:1, 2-18:1) => CoA + triglyceride (1-16:1, 2-18:1, 3-16:1) | lipid particle | 2.3.1.20, 2.3.1.22 | DGA1 [YOR245C] | 22345606
TAG lipase (1-16:1, 2-18:1, 3-16:1), lipid particle | triglyceride (1-16:1, 2-18:1, 3-16:1) + H2O => H+ + palmitoleate + diglyceride (1-16:1, 2-18:1) | lipid particle | 3.1.1.-, 3.1.1.3 | LDH1 [YBR204C] or TGL4 [YKR089C] or TGL3 [YMR313C] or TGL5 [YOR081C] | 22345606
diacylglycerol acyltransferase (1-16:1, 2-18:1, 3-18:0), lipid particle | stearoyl-CoA + diglyceride (1-16:1, 2-18:1) => CoA + triglyceride (1-16:1, 2-18:1, 3-18:0) | lipid particle | 2.3.1.20, 2.3.1.22 | DGA1 [YOR245C] | 22345606
TAG lipase (1-16:1, 2-18:1, 3-18:0), lipid particle | triglyceride (1-16:1, 2-18:1, 3-18:0) + H2O => H+ + stearate + diglyceride (1-16:1, 2-18:1) | lipid particle | 3.1.1.-, 3.1.1.3 | LDH1 [YBR204C] or TGL4 [YKR089C] or TGL3 [YMR313C] or TGL5 [YOR081C] | 22345606
diacylglycerol acyltransferase (1-16:1, 2-18:1, 3-18:1), lipid particle | oleoyl-CoA + diglyceride (1-16:1, 2-18:1) => CoA + triglyceride (1-16:1, 2-18:1, 3-18:1) | lipid particle | 2.3.1.20, 2.3.1.22 | DGA1 [YOR245C] | 22345606
TAG lipase (1-16:1, 2-18:1, 3-18:1), lipid particle | triglyceride (1-16:1, 2-18:1, 3-18:1) + H2O => H+ + oleate + diglyceride (1-16:1, 2-18:1) | lipid particle | 3.1.1.-, 3.1.1.3 | LDH1 [YBR204C] or TGL4 [YKR089C] or TGL3 [YMR313C] or TGL5 [YOR081C] | 22345606
DAG lipase (1-16:1, 2-18:1), lipid particle | diglyceride (1-16:1, 2-18:1) + H2O => H+ + oleate + 1-monoglyceride (16:1) | lipid particle | 3.1.1.3 | TGL3 [YMR313C] | 22345606
diacylglycerol acyltransferase (1-18:0, 2-16:1, 3-16:0), lipid particle | palmitoyl-CoA + diglyceride (1-18:0, 2-16:1) => CoA + triglyceride (1-18:0, 2-16:1, 3-16:0) | lipid particle | 2.3.1.20, 2.3.1.22 | DGA1 [YOR245C] | 22345606
TAG lipase (1-18:0, 2-16:1, 3-16:0), lipid particle | triglyceride (1-18:0, 2-16:1, 3-16:0) + H2O => H+ + palmitate + diglyceride (1-18:0, 2-16:1) | lipid particle | 3.1.1.-, 3.1.1.3 | LDH1 [YBR204C] or TGL4 [YKR089C] or TGL3 [YMR313C] or TGL5 [YOR081C] | 22345606
diacylglycerol acyltransferase (1-18:0, 2-16:1, 3-16:1), lipid particle | palmitoleoyl-CoA(4-) + diglyceride (1-18:0, 2-16:1) => CoA + triglyceride (1-18:0, 2-16:1, 3-16:1) | lipid particle | 2.3.1.20, 2.3.1.22 | DGA1 [YOR245C] | 22345606
TAG lipase (1-18:0, 2-16:1, 3-16:1), lipid particle | triglyceride (1-18:0, 2-16:1, 3-16:1) + H2O => H+ + palmitoleate + diglyceride (1-18:0, 2-16:1) | lipid particle | 3.1.1.-, 3.1.1.3 | LDH1 [YBR204C] or TGL4 [YKR089C] or TGL3 [YMR313C] or TGL5 [YOR081C] | 22345606
diacylglycerol acyltransferase (1-18:0, 2-16:1, 3-18:0), lipid particle | stearoyl-CoA + diglyceride (1-18:0, 2-16:1) => CoA + triglyceride (1-18:0, 2-16:1, 3-18:0) | lipid particle | 2.3.1.20, 2.3.1.22 | DGA1 [YOR245C] | 22345606
TAG lipase (1-18:0, 2-16:1, 3-18:0), lipid particle | triglyceride (1-18:0, 2-16:1, 3-18:0) + H2O => H+ + stearate + diglyceride (1-18:0, 2-16:1) | lipid particle | 3.1.1.-, 3.1.1.3 | LDH1 [YBR204C] or TGL4 [YKR089C] or TGL3 [YMR313C] or TGL5 [YOR081C] | 22345606
diacylglycerol acyltransferase (1-18:0, 2-16:1, 3-18:1), lipid particle | oleoyl-CoA + diglyceride (1-18:0, 2-16:1) => CoA + triglyceride (1-18:0, 2-16:1, 3-18:1) | lipid particle | 2.3.1.20, 2.3.1.22 | DGA1 [YOR245C] | 22345606
TAG lipase (1-18:0, 2-16:1, 3-18:1), lipid particle | triglyceride (1-18:0, 2-16:1, 3-18:1) + H2O => H+ + oleate + diglyceride (1-18:0, 2-16:1) | lipid particle | 3.1.1.-, 3.1.1.3 | LDH1 [YBR204C] or TGL4 [YKR089C] or TGL3 [YMR313C] or TGL5 [YOR081C] | 22345606
DAG lipase (1-18:0, 2-16:1), lipid particle | diglyceride (1-18:0, 2-16:1) + H2O => H+ + palmitoleate + 1-monoglyceride (18:0) | lipid particle | 3.1.1.3 | TGL3 [YMR313C] | 22345606
MAG lipase (1-18:0), lipid particle | H2O + 1-monoglyceride (18:0) => H+ + stearate + glycerol | lipid particle | 3.1.1.23 | YJU3 [YKL094W] | 22345606
diacylglycerol acyltransferase (1-18:0, 2-18:1, 3-16:0), lipid particle | palmitoyl-CoA + diglyceride (1-18:0, 2-18:1) => CoA + triglyceride (1-18:0, 2-18:1, 3-16:0) | lipid particle | 2.3.1.20, 2.3.1.22 | DGA1 [YOR245C] | 22345606
TAG lipase (1-18:0, 2-18:1, 3-16:0), lipid particle | triglyceride (1-18:0, 2-18:1, 3-16:0) + H2O => H+ + palmitate + diglyceride (1-18:0, 2-18:1) | lipid particle | 3.1.1.-, 3.1.1.3 | LDH1 [YBR204C] or TGL4 [YKR089C] or TGL3 [YMR313C] or TGL5 [YOR081C] | 22345606
diacylglycerol acyltransferase (1-18:0, 2-18:1, 3-16:1), lipid particle | palmitoleoyl-CoA(4-) + diglyceride (1-18:0, 2-18:1) => CoA + triglyceride (1-18:0, 2-18:1, 3-16:1) | lipid particle | 2.3.1.20, 2.3.1.22 | DGA1 [YOR245C] | 22345606
TAG lipase (1-18:0, 2-18:1, 3-16:1), lipid particle | triglyceride (1-18:0, 2-18:1, 3-16:1) + H2O => H+ + palmitoleate + diglyceride (1-18:0, 2-18:1) | lipid particle | 3.1.1.-, 3.1.1.3 | LDH1 [YBR204C] or TGL4 [YKR089C] or TGL3 [YMR313C] or TGL5 [YOR081C] | 22345606
diacylglycerol acyltransferase (1-18:0, 2-18:1, 3-18:0), lipid particle | stearoyl-CoA + diglyceride (1-18:0, 2-18:1) => CoA + triglyceride (1-18:0, 2-18:1, 3-18:0) | lipid particle | 2.3.1.20, 2.3.1.22 | DGA1 [YOR245C] | 22345606
TAG lipase (1-18:0, 2-18:1, 3-18:0), lipid particle | triglyceride (1-18:0, 2-18:1, 3-18:0) + H2O => H+ + stearate + diglyceride (1-18:0, 2-18:1) | lipid particle | 3.1.1.-, 3.1.1.3 | LDH1 [YBR204C] or TGL4 [YKR089C] or TGL3 [YMR313C] or TGL5 [YOR081C] | 22345606
diacylglycerol acyltransferase (1-18:0, 2-18:1, 3-18:1), lipid particle | oleoyl-CoA + diglyceride (1-18:0, 2-18:1) => CoA + triglyceride (1-18:0, 2-18:1, 3-18:1) | lipid particle | 2.3.1.20, 2.3.1.22 | DGA1 [YOR245C] | 22345606
TAG lipase (1-18:0, 2-18:1, 3-18:1), lipid particle | triglyceride (1-18:0, 2-18:1, 3-18:1) + H2O => H+ + oleate + diglyceride (1-18:0, 2-18:1) | lipid particle | 3.1.1.-, 3.1.1.3 | LDH1 [YBR204C] or TGL4 [YKR089C] or TGL3 [YMR313C] or TGL5 [YOR081C] | 22345606
DAG lipase (1-18:0, 2-18:1), lipid particle | diglyceride (1-18:0, 2-18:1) + H2O => H+ + oleate + 1-monoglyceride (18:0) | lipid particle | 3.1.1.3 | TGL3 [YMR313C] | 22345606
diacylglycerol acyltransferase (1-18:1, 2-16:1, 3-16:0), lipid particle | palmitoyl-CoA + diglyceride (1-18:1, 2-16:1) => CoA + triglyceride (1-18:1, 2-16:1, 3-16:0) | lipid particle | 2.3.1.20, 2.3.1.22 | DGA1 [YOR245C] | 22345606
TAG lipase (1-18:1, 2-16:1, 3-16:0), lipid particle | triglyceride (1-18:1, 2-16:1, 3-16:0) + H2O => H+ + palmitate + diglyceride (1-18:1, 2-16:1) | lipid particle | 3.1.1.-, 3.1.1.3 | LDH1 [YBR204C] or TGL4 [YKR089C] or TGL3 [YMR313C] or TGL5 [YOR081C] | 22345606
diacylglycerol acyltransferase (1-18:1, 2-16:1, 3-16:1), lipid particle | palmitoleoyl-CoA(4-) + diglyceride (1-18:1, 2-16:1) => CoA + triglyceride (1-18:1, 2-16:1, 3-16:1) | lipid particle | 2.3.1.20, 2.3.1.22 | DGA1 [YOR245C] | 22345606
TAG lipase (1-18:1, 2-16:1, 3-16:1), lipid particle | triglyceride (1-18:1, 2-16:1, 3-16:1) + H2O => H+ + palmitoleate + diglyceride (1-18:1, 2-16:1) | lipid particle | 3.1.1.-, 3.1.1.3 | LDH1 [YBR204C] or TGL4 [YKR089C] or TGL3 [YMR313C] or TGL5 [YOR081C] | 22345606
diacylglycerol acyltransferase (1-18:1, 2-16:1, 3-18:0), lipid particle | stearoyl-CoA + diglyceride (1-18:1, 2-16:1) => CoA + triglyceride (1-18:1, 2-16:1, 3-18:0) | lipid particle | 2.3.1.20, 2.3.1.22 | DGA1 [YOR245C] | 22345606
TAG lipase (1-18:1, 2-16:1, 3-18:0), lipid particle | triglyceride (1-18:1, 2-16:1, 3-18:0) + H2O => H+ + stearate + diglyceride (1-18:1, 2-16:1) | lipid particle | 3.1.1.-, 3.1.1.3 | LDH1 [YBR204C] or TGL4 [YKR089C] or TGL3 [YMR313C] or TGL5 [YOR081C] | 22345606
diacylglycerol acyltransferase (1-18:1, 2-16:1, 3-18:1), lipid particle | oleoyl-CoA + diglyceride (1-18:1, 2-16:1) => CoA + triglyceride (1-18:1, 2-16:1, 3-18:1) | lipid particle | 2.3.1.20, 2.3.1.22 | DGA1 [YOR245C] | 22345606
TAG lipase (1-18:1, 2-16:1, 3-18:1), lipid particle | triglyceride (1-18:1, 2-16:1, 3-18:1) + H2O => H+ + oleate + diglyceride (1-18:1, 2-16:1) | lipid particle | 3.1.1.-, 3.1.1.3 | LDH1 [YBR204C] or TGL4 [YKR089C] or TGL3 [YMR313C] or TGL5 [YOR081C] | 22345606
DAG lipase (1-18:1, 2-16:1), lipid particle | diglyceride (1-18:1, 2-16:1) + H2O => H+ + palmitoleate + 1-monoglyceride (18:1) | lipid particle | 3.1.1.3 | TGL3 [YMR313C] | 22345606
MAG lipase (1-18:1), lipid particle | H2O + 1-monoglyceride (18:1) => H+ + oleate + glycerol | lipid particle | 3.1.1.23 | YJU3 [YKL094W] | 22345606
diacylglycerol acyltransferase (1-18:1, 2-18:1, 3-16:0), lipid particle | palmitoyl-CoA + diglyceride (1-18:1, 2-18:1) => CoA + triglyceride (1-18:1, 2-18:1, 3-16:0) | lipid particle | 2.3.1.20, 2.3.1.22 | DGA1 [YOR245C] | 22345606
TAG lipase (1-18:1, 2-18:1, 3-16:0), lipid particle | triglyceride (1-18:1, 2-18:1, 3-16:0) + H2O => H+ + palmitate + diglyceride (1-18:1, 2-18:1) | lipid particle | 3.1.1.-, 3.1.1.3 | LDH1 [YBR204C] or TGL4 [YKR089C] or TGL3 [YMR313C] or TGL5 [YOR081C] | 22345606
diacylglycerol acyltransferase (1-18:1, 2-18:1, 3-16:1), lipid particle | palmitoleoyl-CoA(4-) + diglyceride (1-18:1, 2-18:1) => CoA + triglyceride (1-18:1, 2-18:1, 3-16:1) | lipid particle | 2.3.1.20, 2.3.1.22 | DGA1 [YOR245C] | 22345606
TAG lipase (1-18:1, 2-18:1, 3-16:1), lipid particle | triglyceride (1-18:1, 2-18:1, 3-16:1) + H2O => H+ + palmitoleate + diglyceride (1-18:1, 2-18:1) | lipid particle | 3.1.1.-, 3.1.1.3 | LDH1 [YBR204C] or TGL4 [YKR089C] or TGL3 [YMR313C] or TGL5 [YOR081C] | 22345606
diacylglycerol acyltransferase (1-18:1, 2-18:1, 3-18:0), lipid particle | stearoyl-CoA + diglyceride (1-18:1, 2-18:1) => CoA + triglyceride (1-18:1, 2-18:1, 3-18:0) | lipid particle | 2.3.1.20, 2.3.1.22 | DGA1 [YOR245C] | 22345606
TAG lipase (1-18:1, 2-18:1, 3-18:0), lipid particle | triglyceride (1-18:1, 2-18:1, 3-18:0) + H2O => H+ + stearate + diglyceride (1-18:1, 2-18:1) | lipid particle | 3.1.1.-, 3.1.1.3 | LDH1 [YBR204C] or TGL4 [YKR089C] or TGL3 [YMR313C] or TGL5 [YOR081C] | 22345606
diacylglycerol acyltransferase (1-18:1, 2-18:1, 3-18:1), lipid particle | oleoyl-CoA + diglyceride (1-18:1, 2-18:1) => CoA + triglyceride (1-18:1, 2-18:1, 3-18:1) | lipid particle | 2.3.1.20, 2.3.1.22 | DGA1 [YOR245C] | 22345606
TAG lipase (1-18:1, 2-18:1, 3-18:1), lipid particle | triglyceride (1-18:1, 2-18:1, 3-18:1) + H2O => H+ + oleate + diglyceride (1-18:1, 2-18:1) | lipid particle | 3.1.1.-, 3.1.1.3 | LDH1 [YBR204C] or TGL4 [YKR089C] or TGL3 [YMR313C] or TGL5 [YOR081C] | 22345606
DAG lipase (1-18:1, 2-18:1), lipid particle | diglyceride (1-18:1, 2-18:1) + H2O => H+ + oleate + 1-monoglyceride (18:1) | lipid particle | 3.1.1.3 | TGL3 [YMR313C] | 22345606
DGPP phosphatase (1-16:0, 2-16:1), vacuolar membrane | H2O + 1,2-diacylglycerol 3-diphosphate (1-16:0, 2-16:1) => phosphatidate (1-16:0, 2-16:1) + phosphate + 2 H+ | vacuolar membrane | 3.1.3.4, 3.1.3.81 | DPP1 [YDR284C] | 22345606
PA kinase (1-16:0, 2-16:1), vacuolar membrane | phosphatidate (1-16:0, 2-16:1) + H+ + ATP <=> ADP + 1,2-diacylglycerol 3-diphosphate (1-16:0, 2-16:1) | vacuolar membrane | - | - | -
DGPP phosphatase (1-16:1, 2-16:1), vacuolar membrane | H2O + 1,2-diacylglycerol 3-diphosphate (1-16:1, 2-16:1) => phosphate + phosphatidate (1-16:1, 2-16:1) + 2 H+ | vacuolar membrane | 3.1.3.4, 3.1.3.81 | DPP1 [YDR284C] | 22345606
PA kinase (1-16:1, 2-16:1), vacuolar membrane | phosphatidate (1-16:1, 2-16:1) + H+ + ATP <=> ADP + 1,2-diacylglycerol 3-diphosphate (1-16:1, 2-16:1) | vacuolar membrane | - | - | -
DGPP phosphatase (1-18:0, 2-16:1), vacuolar membrane | H2O + 1,2-diacylglycerol 3-diphosphate (1-18:0, 2-16:1) => phosphate + phosphatidate (1-18:0, 2-16:1) + 2 H+ | vacuolar membrane | 3.1.3.4, 3.1.3.81 | DPP1 [YDR284C] | 22345606
PA kinase (1-18:0, 2-16:1), vacuolar membrane | phosphatidate (1-18:0, 2-16:1) + H+ + ATP <=> ADP + 1,2-diacylglycerol 3-diphosphate (1-18:0, 2-16:1) | vacuolar membrane | - | - | -
DGPP phosphatase (1-18:1, 2-16:1), vacuolar membrane | H2O + 1,2-diacylglycerol 3-diphosphate (1-18:1, 2-16:1) => phosphate + phosphatidate (1-18:1, 2-16:1) + 2 H+ | vacuolar membrane | 3.1.3.4, 3.1.3.81 | DPP1 [YDR284C] | 22345606
PA kinase (1-18:1, 2-16:1), vacuolar membrane | phosphatidate (1-18:1, 2-16:1) + H+ + ATP <=> ADP + 1,2-diacylglycerol 3-diphosphate (1-18:1, 2-16:1) | vacuolar membrane | - | - | -
DGPP phosphatase (1-16:0, 2-18:1), vacuolar membrane | H2O + 1,2-diacylglycerol 3-diphosphate (1-16:0, 2-18:1) => phosphate + phosphatidate (1-16:0, 2-18:1) + 2 H+ | vacuolar membrane | 3.1.3.4, 3.1.3.81 | DPP1 [YDR284C] | 22345606
PA kinase (1-16:0, 2-18:1), vacuolar membrane | phosphatidate (1-16:0, 2-18:1) + H+ + ATP <=> ADP + 1,2-diacylglycerol 3-diphosphate (1-16:0, 2-18:1) | vacuolar membrane | - | - | -
DGPP phosphatase (1-16:1, 2-18:1), vacuolar membrane | H2O + 1,2-diacylglycerol 3-diphosphate (1-16:1, 2-18:1) => phosphate + phosphatidate (1-16:1, 2-18:1) + 2 H+ | vacuolar membrane | 3.1.3.4, 3.1.3.81 | DPP1 [YDR284C] | 22345606
PA kinase (1-16:1, 2-18:1), vacuolar membrane | phosphatidate (1-16:1, 2-18:1) + H+ + ATP <=> ADP + 1,2-diacylglycerol 3-diphosphate (1-16:1, 2-18:1) | vacuolar membrane | - | - | -
DGPP phosphatase (1-18:0, 2-18:1), vacuolar membrane | H2O + 1,2-diacylglycerol 3-diphosphate (1-18:0, 2-18:1) => phosphate + phosphatidate (1-18:0, 2-18:1) + 2 H+ | vacuolar membrane | 3.1.3.4, 3.1.3.81 | DPP1 [YDR284C] | 22345606
PA kinase (1-18:0, 2-18:1), vacuolar membrane | phosphatidate (1-18:0, 2-18:1) + H+ + ATP <=> ADP + 1,2-diacylglycerol 3-diphosphate (1-18:0, 2-18:1) | vacuolar membrane | - | - | -
DGPP phosphatase (1-18:1, 2-18:1), vacuolar membrane | H2O + 1,2-diacylglycerol 3-diphosphate (1-18:1, 2-18:1) => phosphate + phosphatidate (1-18:1, 2-18:1) + 2 H+ | vacuolar membrane | 3.1.3.4, 3.1.3.81 | DPP1 [YDR284C] | 22345606
PA kinase (1-18:1, 2-18:1), vacuolar membrane | phosphatidate (1-18:1, 2-18:1) + H+ + ATP <=> ADP + 1,2-diacylglycerol 3-diphosphate (1-18:1, 2-18:1) | vacuolar membrane | - | - | -
DGPP phosphatase (1-16:0, 2-16:1), Golgi membrane | H2O + 1,2-diacylglycerol 3-diphosphate (1-16:0, 2-16:1) => phosphatidate (1-16:0, 2-16:1) + phosphate + 2 H+ | Golgi membrane | 3.1.3.-, 3.1.3.4 | LPP1 [YDR503C] | 22345606
PA kinase (1-16:0, 2-16:1), Golgi membrane | phosphatidate (1-16:0, 2-16:1) + H+ + ATP <=> ADP + 1,2-diacylglycerol 3-diphosphate (1-16:0, 2-16:1) | Golgi membrane | - | - | -
DGPP phosphatase (1-16:1, 2-16:1), Golgi membrane | H2O + 1,2-diacylglycerol 3-diphosphate (1-16:1, 2-16:1) => phosphate + phosphatidate (1-16:1, 2-16:1) + 2 H+ | Golgi membrane | 3.1.3.-, 3.1.3.4 | LPP1 [YDR503C] | 22345606
PA kinase (1-16:1, 2-16:1), Golgi membrane | phosphatidate (1-16:1, 2-16:1) + H+ + ATP <=> ADP + 1,2-diacylglycerol 3-diphosphate (1-16:1, 2-16:1) | Golgi membrane | - | - | -
DGPP phosphatase (1-18:0, 2-16:1), Golgi membrane | H2O + 1,2-diacylglycerol 3-diphosphate (1-18:0, 2-16:1) => phosphate + phosphatidate (1-18:0, 2-16:1) + 2 H+ | Golgi membrane | 3.1.3.-, 3.1.3.4 | LPP1 [YDR503C] | 22345606
PA kinase (1-18:0, 2-16:1), Golgi membrane | phosphatidate (1-18:0, 2-16:1) + H+ + ATP <=> ADP + 1,2-diacylglycerol 3-diphosphate (1-18:0, 2-16:1) | Golgi membrane | - | - | -
DGPP phosphatase (1-18:1, 2-16:1), Golgi membrane | H2O + 1,2-diacylglycerol 3-diphosphate (1-18:1, 2-16:1) => phosphate + phosphatidate (1-18:1, 2-16:1) + 2 H+ | Golgi membrane | 3.1.3.-, 3.1.3.4 | LPP1 [YDR503C] | 22345606
PA kinase (1-18:1, 2-16:1), Golgi membrane | phosphatidate (1-18:1, 2-16:1) + H+ + ATP <=> ADP + 1,2-diacylglycerol 3-diphosphate (1-18:1, 2-16:1) | Golgi membrane | - | - | -
DGPP phosphatase (1-16:0, 2-18:1), Golgi membrane | H2O + 1,2-diacylglycerol 3-diphosphate (1-16:0, 2-18:1) => phosphate + phosphatidate (1-16:0, 2-18:1) + 2 H+ | Golgi membrane | 3.1.3.-, 3.1.3.4 | LPP1 [YDR503C] | 22345606
PA kinase (1-16:0, 2-18:1), Golgi membrane | phosphatidate (1-16:0, 2-18:1) + H+ + ATP <=> ADP + 1,2-diacylglycerol 3-diphosphate (1-16:0, 2-18:1) | Golgi membrane | - | - | -
DGPP phosphatase (1-16:1, 2-18:1), Golgi membrane | H2O + 1,2-diacylglycerol 3-diphosphate (1-16:1, 2-18:1) => phosphate + phosphatidate (1-16:1, 2-18:1) + 2 H+ | Golgi membrane | 3.1.3.-, 3.1.3.4 | LPP1 [YDR503C] | 22345606
PA kinase (1-16:1, 2-18:1), Golgi membrane | phosphatidate (1-16:1, 2-18:1) + H+ + ATP <=> ADP + 1,2-diacylglycerol 3-diphosphate (1-16:1, 2-18:1) | Golgi membrane | - | - | -
DGPP phosphatase (1-18:0, 2-18:1), Golgi membrane | H2O + 1,2-diacylglycerol 3-diphosphate (1-18:0, 2-18:1) => phosphate + phosphatidate (1-18:0, 2-18:1) + 2 H+ | Golgi membrane | 3.1.3.-, 3.1.3.4 | LPP1 [YDR503C] | 22345606
PA kinase (1-18:0, 2-18:1), Golgi membrane | phosphatidate (1-18:0, 2-18:1) + H+ + ATP <=> ADP + 1,2-diacylglycerol 3-diphosphate (1-18:0, 2-18:1) | Golgi membrane | - | - | -
DGPP phosphatase (1-18:1, 2-18:1), Golgi membrane | H2O + 1,2-diacylglycerol 3-diphosphate (1-18:1, 2-18:1) => phosphate + phosphatidate (1-18:1, 2-18:1) + 2 H+ | Golgi membrane | 3.1.3.-, 3.1.3.4 | LPP1 [YDR503C] | 22345606
PA kinase (1-18:1, 2-18:1), Golgi membrane | phosphatidate (1-18:1, 2-18:1) + H+ + ATP <=> ADP + 1,2-diacylglycerol 3-diphosphate (1-18:1, 2-18:1) | Golgi membrane | - | - | -